Pathway: Riboflavin metabolism - Arthrobacter sp. 7749
KEGG pathway artq00740
Organism: Arthrobacter sp. 7749 (Prokaryotes > Bacteria > Actinomycetota > Arthrobacter)
Genes are placed on KEGG's reference pathway by orthology. The organism may not use every step.
Class: Metabolism > Metabolism of cofactors and vitamins

Riboflavin biosynthesis, plants and bacteria, GTP => riboflavin/FMN/FAD (module M00125, partly present):
1) GTP => 2,5-Diamino-6-(5-phospho-D-ribosylamino)pyrimidin-4(3H)-one. GTP + 4 H2O <=> Formate + 2,5-Diamino-6-(5-phospho-D-ribosylamino)pyrimidin-4(3H)-one + 2 Orthophosphate (R00425, EC 3.5.4.25). Catalysed by 3,4-dihydroxy 2-butanone 4-phosphate synthase / GTP cyclohydrolase II: ribB (CGQ24_08565).
2) 2,5-Diamino-6-(5-phospho-D-ribosylamino)pyrimidin-4(3H)-one => 5-Amino-6-(5'-phosphoribosylamino)uracil. 2,5-Diamino-6-(5-phospho-D-ribosylamino)pyrimidin-4(3H)-one + H2O <=> 5-Amino-6-(5'-phosphoribosylamino)uracil + Ammonia (R03459, EC 3.5.4.26). Catalysed by diaminohydroxyphosphoribosylaminopyrimidine deaminase / 5-amino-6-(5-phosphoribosylamino)uracil reductase: ribD (CGQ24_08555).
3) 5-Amino-6-(5'-phosphoribosylamino)uracil => 5-Amino-6-(5'-phospho-D-ribitylamino)uracil. 5-Amino-6-(5'-phospho-D-ribitylamino)uracil + NADP+ <=> 5-Amino-6-(5'-phosphoribosylamino)uracil + NADPH + H+ (R03458, EC 1.1.1.193). Catalysed by diaminohydroxyphosphoribosylaminopyrimidine deaminase / 5-amino-6-(5-phosphoribosylamino)uracil reductase: ribD.
4) 5-Amino-6-(5'-phospho-D-ribitylamino)uracil => 5-Amino-6-(1-D-ribitylamino)uracil. Reaction R07280. No gene is listed for this step.
5) New starting compound: D-Ribulose 5-phosphate => L-3,4-Dihydroxybutan-2-one 4-phosphate. D-Ribulose 5-phosphate <=> L-3,4-Dihydroxybutan-2-one 4-phosphate + Formate (R07281, EC 4.1.99.12). Catalysed by 3,4-dihydroxy 2-butanone 4-phosphate synthase / GTP cyclohydrolase II: ribB.
6) 5-Amino-6-(1-D-ribitylamino)uracil + L-3,4-Dihydroxybutan-2-one 4-phosphate => 6,7-Dimethyl-8-(D-ribityl)lumazine. 5-Amino-6-(1-D-ribitylamino)uracil + L-3,4-Dihydroxybutan-2-one 4-phosphate <=> 6,7-Dimethyl-8-(D-ribityl)lumazine + 2 H2O + Orthophosphate (R04457, EC 2.5.1.78). Catalysed by 6,7-dimethyl-8-ribityllumazine synthase: CGQ24_08570.
7) 6,7-Dimethyl-8-(D-ribityl)lumazine => Riboflavin. 2 6,7-Dimethyl-8-(D-ribityl)lumazine <=> Riboflavin + 5-Amino-6-(1-D-ribitylamino)uracil (R00066, EC 2.5.1.9). Catalysed by riboflavin synthase: CGQ24_08560.
8) Riboflavin => FMN. ATP + Riboflavin <=> ADP + FMN (R00549, EC 2.7.1.26). Catalysed by riboflavin kinase / FMN adenylyltransferase: ribF (CGQ24_14085).
9) FMN => FAD. ATP + FMN <=> Diphosphate + FAD (R00161, EC 2.7.7.2). Catalysed by riboflavin kinase / FMN adenylyltransferase: ribF.

Further reactions:
FMN => Reduced FMN. Reduced FMN + NADP+ <=> FMN + NADPH + H+ (R05706, EC 1.5.1.38). Catalysed by FMN reductase: CGQ24_15900.
Prenol => Dimethylallyl phosphate. Prenol + ATP <=> Dimethylallyl phosphate + ADP (R12897, EC 2.7.1.-). Catalysed by hydroxyethylthiazole kinase: CGQ24_00190.
